SRR9206143.asm1 (Gibbons-Lab/2021_microbiome_course_data): Lipid Metabolism
Organism: an organism or community that the file does not name
11 reactions and 7 genes.
The model file names no subsystems; reactions are grouped by the subsystem or pathway that their identifiers have in BiGG, VMH, KEGG or MetaCyc, so a group may be only a fragment of its pathway.

1. 3-Methyl-2-oxopentanoate:lipoamide oxidoreductase(decarboxylating and acceptor-2-methylpropanoylating) (3M2OPLOXRD), EC 1.2.4.4
   (S)-3-Methyl-2-oxopentanoate + H+ + Lipoamide => S-(2-Methylbutanoyl)-dihydrolipoamide + CO2  (cytosol)
   Genes: k141_75_28

2. S-2-methylbutanoyl-CoA enzyme N6-dihydrolipoyllysine (BKDC1)
   S-(2-Methylbutanoyl)-dihydrolipoamide + CoA <=> 2-Methylbutanoyl-CoA + Dihydrolipoamide  (cytosol)
   Genes: k141_75_27

3. 2-methylpropanoyl-CoA enzyme N6-dihydrolipoyllysine (AT_MBD2)
   Dihydrolipoamide + Isobutyryl-CoA <=> S-(2-Methylpropanoyl)-dihydrolipoamide + CoA + H+  (cytosol)
   Genes: k141_75_27

4. Alkaline phosphatase (ALKP_1)
   Dihydroxyacetone phosphate + H2O => Dihydroxyacetone + Phosphate  (cytosol)
   Genes: k141_58_12

5. BKDA2
   3-Methyl-2-oxobutanoate + Lipoamide => S-(2-Methylpropanoyl)-dihydrolipoamide + CO2  (cytosol)
   Genes: k141_75_28

6. Glycerate kinase (GLYCK_1)
   ATP + (R)-Glycerate => 3-Phospho-D-glycerate + ADP + H+  (cytosol)
   Genes: k141_53_57

7. Glycerophosphodiester phosphodiesterase (Glycerophosphocholine) (GPDDA1_1)
   Sn-Glycero-3-phosphocholine + H2O => Choline + Glycerol 3-phosphate + H+  (extracellular space)
   Genes: k141_123_31 or k141_36_45

8. Glycerophosphodiester phosphodiesterase (Glycerophosphoethanolamine) (GPDDA2_1)
   Glycerophosphoglycerol + H2O => Glycerol 3-phosphate + Glycerol + H+  (extracellular space)
   Genes: k141_123_31 or k141_36_45

9. Glycerophosphodiester phosphodiesterase (Glycerophosphoserine) (GPDDA3_1)
   Glycerophosphoserine + H2O => Glycerol 3-phosphate + H+ + L-Serine  (extracellular space)
   Genes: k141_123_31 or k141_36_45

10. Glycerophosphodiester phosphodiesterase (Glycerophosphoglycerol) (GPDDA4_1)
   Glycerophosphoglycerol [extracellular space] + H2O [cytosol] => Glycerol 3-phosphate [cytosol] + Glycerol [cytosol] + H+ [cytosol]
   Genes: k141_123_31 or k141_36_45

11. NAD diphosphatase, peroxisomal (NADDPp_1)
   H2O + NAD+ <=> AMP + NMN + 2 H+  (cytosol)
   Genes: k141_10_30

Genes: k141_75_28, k141_58_12, k141_75_27, k141_53_57, k141_123_31, k141_36_45, k141_10_30